One subsystem of MegaModel for Pirellula_B from 4 members (ModelSEED/MicrobiomeNotebooks), a genome-scale metabolic model of an organism or community that the file does not name: 15 reactions and 9 genes.
The model file names no subsystems; reactions are grouped by the subsystem or pathway that their identifiers have in BiGG, VMH, KEGG or MetaCyc, so a group may be only a fragment of its pathway.

reaction | equation | compartment | EC | gene rule | PMID
L-aspartate-4-semialdehyde hydro-lyase [adding pyruvate and cyclizing; (2S,4S)-4-hydroxy-2,3,4,5-tetrahydrodipicolinate-forming] | Pyruvate + L-Aspartate4-semialdehyde -> H2O + H+ + (2S,4S)-4-Hydroxy-2,3,4,5-tetrahydrodipicolinate | cytosol | 4.3.3.7 | (stroublescreek_2019_sw_WHONDRS-S19S_0089_B_bin.110.RAST.CDS.2472 or stroublescreek_2019_sw_WHONDRS-S19S_0089_B_bin.110.RAST.CDS.3309 or stroublescreek_2019_sw_WHONDRS-S19S_0089_B_bin.110.RAST.CDS.351) and stroublescreek_2019_sw_WHONDRS-S19S_0089_B_bin.110.RAST.CDS.1322 | -
2,3,4,5-tetrahydrodipicolinate:NADP+ 4-oxidoreductase | H2O + NADP + tetrahydrodipicolinate <-> (2S,4S)-4-Hydroxy-2,3,4,5-tetrahydrodipicolinate + NADPH + H+ | cytosol | - | stroublescreek_2019_sw_WHONDRS-S19S_0089_B_bin.110.RAST.CDS.58 | -
2,3,4,5-tetrahydrodipicolinate:NAD+ 4-oxidoreductase | H2O + NAD + tetrahydrodipicolinate <-> NADH + H+ + (2S,4S)-4-Hydroxy-2,3,4,5-tetrahydrodipicolinate | cytosol | 1.17.1.8 | stroublescreek_2019_sw_WHONDRS-S19S_0089_B_bin.110.RAST.CDS.58 | -
rxn03012 | L-2-Amino-6-oxopimelate -> H2O + H+ + tetrahydrodipicolinate | cytosol | 3.5.99.- | - | -
2,3,4,5-Tetrahydrodipicolinate:NADP+ oxidoreductase | tetrahydrodipicolinate + NADP <-> NADPH + H+ + Dihydrodipicolinate | cytosol | 1.3.1.26 | stroublescreek_2019_sw_WHONDRS-S19S_0089_B_bin.110.RAST.CDS.58 | -
acetyl-CoA:2-oxoglutarate C-acetyltransferase (thioester-hydrolysing, carboxymethyl forming) | H2O + Acetyl-CoA + 2-Oxoglutarate -> CoA + H+ + Homocitrate | cytosol | 2.3.3.14, 4.1.3.21 | - | -
2-Hydroxybutane-1,2,4-tricarboxylate hydro-lyase | Homocitrate -> H2O + cis-Homoaconitate | cytosol | 4.2.1.114 | - | -
N-Succinyl-LL-2,6-diaminoheptanedioate amidohydrolase | N-Succinyl-L-2,6-diaminopimelate + H2O <-> Succinate + LL-2,6-Diaminopimelate | cytosol | 3.5.1.18 | altamaha_2019_sw_WHONDRS-S19S_0010_B_bin.62.RAST.CDS.1197 | -
LL-2,6-diaminoheptanedioate:2-oxoglutarate aminotransferase | LL-2,6-Diaminopimelate + 2-Oxoglutarate -> H2O + L-Glutamate + H+ + tetrahydrodipicolinate | cytosol | 2.6.1.83 | umpqua_2019_sw_WHONDRS-S19S_0079_A_bin.105.RAST.CDS.639 | -
LL-2,6-Diaminoheptanedioate 2-epimerase | LL-2,6-Diaminopimelate <-> meso-2,6-Diaminopimelate | cytosol | 5.1.1.7 | altamaha_2019_sw_WHONDRS-S19S_0010_B_bin.62.RAST.CDS.3334 | -
meso-2,6-diaminoheptanedioate carboxy-lyase (L-lysine-forming) | meso-2,6-Diaminopimelate + H+ -> CO2 + L-Lysine | cytosol | 4.1.1.20 | stroublescreek_2019_sw_WHONDRS-S19S_0089_B_bin.110.RAST.CDS.121 | -
UDP-N-acetylmuramoyl-L-alanyl-D-glutamate:(L)-meso-2,6-diaminoheptanedioate gamma-ligase (ADP-forming) | UDP-N-acetylmuramoyl-L-alanyl-D-glutamate + ATP + meso-2,6-Diaminopimelate -> UDP-N-acetylmuramoyl-L-alanyl-D-gamma-glutamyl-meso-2-6-diaminopimelate + ADP + Phosphate + H+ | cytosol | 6.3.2.13 | - | -
UDP-N-acetylmuramoyl-L-alanyl-D-glutamyl-meso-2,6-diaminoheptanedioate:D-alanyl-D-alanine ligase(ADP-forming) | ATP + Ala-Ala + UDP-N-acetylmuramoyl-L-alanyl-D-gamma-glutamyl-meso-2-6-diaminopimelate -> ADP + Phosphate + H+ + UDP-N-acetylmuramoyl-L-alanyl-D-glutamyl-6-carboxy-L-lysyl-D-alanyl- D-alanine | cytosol | 6.3.2.10, 6.3.2.15 | - | -
N6-(L-1,3-Dicarboxypropyl)-L-lysine:NADP+ oxidoreductase | H2O + NADP + Saccharopine -> 2-Aminoadipate 6-semialdehyde + NADPH + L-Glutamate + H+ | cytosol | 1.5.1.10 | - | -
L-2-Aminoadipate:2-oxoglutarate aminotransferase | L-2-Aminoadipate + 2-Oxoglutarate -> 2-Oxoadipate + L-Glutamate | cytosol | 2.6.1.39 | - | -

Genes: stroublescreek_2019_sw_WHONDRS-S19S_0089_B_bin.110.RAST.CDS.121, stroublescreek_2019_sw_WHONDRS-S19S_0089_B_bin.110.RAST.CDS.58, stroublescreek_2019_sw_WHONDRS-S19S_0089_B_bin.110.RAST.CDS.2472, stroublescreek_2019_sw_WHONDRS-S19S_0089_B_bin.110.RAST.CDS.3309, stroublescreek_2019_sw_WHONDRS-S19S_0089_B_bin.110.RAST.CDS.351, stroublescreek_2019_sw_WHONDRS-S19S_0089_B_bin.110.RAST.CDS.1322, umpqua_2019_sw_WHONDRS-S19S_0079_A_bin.105.RAST.CDS.639, altamaha_2019_sw_WHONDRS-S19S_0010_B_bin.62.RAST.CDS.3334, altamaha_2019_sw_WHONDRS-S19S_0010_B_bin.62.RAST.CDS.1197

Subsystem: Lysine biosynthesis